One subsystem of AGORA2 Streptococcus salivarius 57 I, a genome-scale metabolic model of Streptococcus salivarius 57 I, version 2.01: 135 reactions and 109 genes.

reaction | equation | compartment | EC | gene rule | PMID
Demand for ATP, Cytosolic | ATP + H2O => ADP + H+ + phosphate | cytosol | - | - | -
DNA replication | => DNA replication | cytosol | - | Streptococcus_salivarius_57_I__.RAST.CDS.466 and Streptococcus_salivarius_57_I__.RAST.CDS.545 and Streptococcus_salivarius_57_I__.RAST.CDS.981 and Streptococcus_salivarius_57_I__.RAST.CDS.1754 and Streptococcus_salivarius_57_I__.RAST.CDS.1130 and Streptococcus_salivarius_57_I__.RAST.CDS.253 and Streptococcus_salivarius_57_I__.RAST.CDS.1753 and Streptococcus_salivarius_57_I__.RAST.CDS.798 and Streptococcus_salivarius_57_I__.RAST.CDS.590 and Streptococcus_salivarius_57_I__.RAST.CDS.1438 and Streptococcus_salivarius_57_I__.RAST.CDS.1167 and Streptococcus_salivarius_57_I__.RAST.CDS.1434 and unknown gene and Streptococcus_salivarius_57_I__.RAST.CDS.518 and Streptococcus_salivarius_57_I__.RAST.CDS.917 and Streptococcus_salivarius_57_I__.RAST.CDS.1981 and Streptococcus_salivarius_57_I__.RAST.CDS.1155 and Streptococcus_salivarius_57_I__.RAST.CDS.1712 and Streptococcus_salivarius_57_I__.RAST.CDS.815 and unknown gene and Streptococcus_salivarius_57_I__.RAST.CDS.1531 and Streptococcus_salivarius_57_I__.RAST.CDS.1 and Streptococcus_salivarius_57_I__.RAST.CDS.1272 | -
Protein biosynthesis | => Protein biosynthesis | cytosol | - | Streptococcus_salivarius_57_I__.RAST.CDS.1516 and Streptococcus_salivarius_57_I__.RAST.CDS.820 and Streptococcus_salivarius_57_I__.RAST.CDS.1628 and Streptococcus_salivarius_57_I__.RAST.CDS.108 and Streptococcus_salivarius_57_I__.RAST.CDS.866 and Streptococcus_salivarius_57_I__.RAST.CDS.1493 and Streptococcus_salivarius_57_I__.RAST.CDS.27 and Streptococcus_salivarius_57_I__.RAST.CDS.1081 and Streptococcus_salivarius_57_I__.RAST.CDS.95 and Streptococcus_salivarius_57_I__.RAST.CDS.1307 and Streptococcus_salivarius_57_I__.RAST.CDS.1598 and Streptococcus_salivarius_57_I__.RAST.CDS.9 and Streptococcus_salivarius_57_I__.RAST.CDS.543 and Streptococcus_salivarius_57_I__.RAST.CDS.84 and Streptococcus_salivarius_57_I__.RAST.CDS.102 and Streptococcus_salivarius_57_I__.RAST.CDS.1901 and Streptococcus_salivarius_57_I__.RAST.CDS.97 and Streptococcus_salivarius_57_I__.RAST.CDS.1910 and Streptococcus_salivarius_57_I__.RAST.CDS.216 and Streptococcus_salivarius_57_I__.RAST.CDS.254 and Streptococcus_salivarius_57_I__.RAST.CDS.252 and Streptococcus_salivarius_57_I__.RAST.CDS.1972 and Streptococcus_salivarius_57_I__.RAST.CDS.89 and Streptococcus_salivarius_57_I__.RAST.CDS.88 and Streptococcus_salivarius_57_I__.RAST.CDS.1902 and Streptococcus_salivarius_57_I__.RAST.CDS.92 and Streptococcus_salivarius_57_I__.RAST.CDS.511 and Streptococcus_salivarius_57_I__.RAST.CDS.480 and Streptococcus_salivarius_57_I__.RAST.CDS.1584 and Streptococcus_salivarius_57_I__.RAST.CDS.1797 and Streptococcus_salivarius_57_I__.RAST.CDS.383 and Streptococcus_salivarius_57_I__.RAST.CDS.30 and Streptococcus_salivarius_57_I__.RAST.CDS.87 and Streptococcus_salivarius_57_I__.RAST.CDS.183 and Streptococcus_salivarius_57_I__.RAST.CDS.1082 and (Streptococcus_salivarius_57_I__.RAST.CDS.1803 or Streptococcus_salivarius_57_I__.RAST.CDS.51) and Streptococcus_salivarius_57_I__.RAST.CDS.96 and Streptococcus_salivarius_57_I__.RAST.CDS.801 and Streptococcus_salivarius_57_I__.RAST.CDS.382 and Streptococcus_salivarius_57_I__.RAST.CDS.82 and Streptococcus_salivarius_57_I__.RAST.CDS.1921 and Streptococcus_salivarius_57_I__.RAST.CDS.1139 and Streptococcus_salivarius_57_I__.RAST.CDS.110 and Streptococcus_salivarius_57_I__.RAST.CDS.94 and Streptococcus_salivarius_57_I__.RAST.CDS.68 and Streptococcus_salivarius_57_I__.RAST.CDS.93 and unknown gene and Streptococcus_salivarius_57_I__.RAST.CDS.98 and Streptococcus_salivarius_57_I__.RAST.CDS.1850 and Streptococcus_salivarius_57_I__.RAST.CDS.132 and Streptococcus_salivarius_57_I__.RAST.CDS.1515 and Streptococcus_salivarius_57_I__.RAST.CDS.91 and Streptococcus_salivarius_57_I__.RAST.CDS.181 and Streptococcus_salivarius_57_I__.RAST.CDS.591 and Streptococcus_salivarius_57_I__.RAST.CDS.1709 and Streptococcus_salivarius_57_I__.RAST.CDS.215 and Streptococcus_salivarius_57_I__.RAST.CDS.101 and Streptococcus_salivarius_57_I__.RAST.CDS.384 and Streptococcus_salivarius_57_I__.RAST.CDS.55 and Streptococcus_salivarius_57_I__.RAST.CDS.197 and Streptococcus_salivarius_57_I__.RAST.CDS.1629 and Streptococcus_salivarius_57_I__.RAST.CDS.803 and Streptococcus_salivarius_57_I__.RAST.CDS.85 and Streptococcus_salivarius_57_I__.RAST.CDS.90 and Streptococcus_salivarius_57_I__.RAST.CDS.99 and Streptococcus_salivarius_57_I__.RAST.CDS.83 and Streptococcus_salivarius_57_I__.RAST.CDS.1251 and Streptococcus_salivarius_57_I__.RAST.CDS.100 and Streptococcus_salivarius_57_I__.RAST.CDS.107 and Streptococcus_salivarius_57_I__.RAST.CDS.1943 and Streptococcus_salivarius_57_I__.RAST.CDS.1492 and Streptococcus_salivarius_57_I__.RAST.CDS.1456 and Streptococcus_salivarius_57_I__.RAST.CDS.106 and Streptococcus_salivarius_57_I__.RAST.CDS.852 and Streptococcus_salivarius_57_I__.RAST.CDS.52 and Streptococcus_salivarius_57_I__.RAST.CDS.57 and Streptococcus_salivarius_57_I__.RAST.CDS.86 | -
RNA transcription | => RNA transcription | cytosol | - | Streptococcus_salivarius_57_I__.RAST.CDS.546 and unknown gene and Streptococcus_salivarius_57_I__.RAST.CDS.134 and Streptococcus_salivarius_57_I__.RAST.CDS.1693 and Streptococcus_salivarius_57_I__.RAST.CDS.192 and Streptococcus_salivarius_57_I__.RAST.CDS.109 and Streptococcus_salivarius_57_I__.RAST.CDS.1623 and Streptococcus_salivarius_57_I__.RAST.CDS.1110 and Streptococcus_salivarius_57_I__.RAST.CDS.797 and Streptococcus_salivarius_57_I__.RAST.CDS.1109 and Streptococcus_salivarius_57_I__.RAST.CDS.600 and unknown gene and Streptococcus_salivarius_57_I__.RAST.CDS.135 | -
Boundary reactions, cytosol, leaves the system: 2-(Hydroxymethyl)phenol; 4-Hydroxy-benzyl alcohol; 5-deoxyribose; 5-Methylthio-D-ribose; glycolaldehyde; Hydroquinone; Sodium; KDO(2)-lipid IV(A) with laurate; teichuronic acid (GlcA + GalNac, 45 repeating unit).
Boundary reactions, cytosol, both ways: 4,5-dihydroxy-2,3-pentanedione; Produced biomass; Peptidoglycan polymer (n-1 subunits).
Boundary reactions, extracellular space, both ways: meso-2,6-Diaminoheptanedioate; 4-Aminobenzoate; 7-Aminoclonazepam; Acetate; Acetaldehyde; N-acetyl-D-glucosamine; (R)-Acetoin; Adenine; Adenosylcobalamin; L-alanine; L-alanyl-L-aspartate; L-alanyl-L-glutamine; L-alanyl-L-glutamate; L-alanylglycine; L-alanyl-L-histidine; L-alanyl-L-leucine; L-alanyl-L-threonine; Allantoin; 7-Amino Nitrozepam; L-arabinose; Arbutin; Arsenobetaine; L-asparagine; Biotin; benzoate; Benzamide; calcium(2+); Cob(I)alamin; Cob(II)alamin; Cadmium; cellobiose; L-cysteinylglycine; Chloramphenicol; Chloride; Carbon dioxide; Co2+; cytosine; Cu2+; L-cysteine; Clonazepam; Gemcitabine; 2,2-Difluorodeoxyuridine; Ethanol; Fe2+; Fe3+; Folate; Formate; D-Fructose; D-Galactose; galactitol; D-Glucosamine; glycolaldehyde; D-glucose; L-glutamine; L-glutamate; Glycine; Glycyl-L-asparagine; Glycyl-L-aspartate; glycine betaine; Gly-Cys; Glycyl-L-glutamine; Glycyl-L-glutamate; Glycylleucine; Glycyl-L-methionine; Glycylphenylalanine; Glycylproline; Glycyl-L-tyrosine; proton; Water; Hydrogen sulfide; L-histidine; L-isoleucine; potassium; L-lactate; Lactulose; L-leucine; Maltose; Maltohexaose; maltotriose; D-Mannose; D-Methionine; L-methionine; L-methionyl-L-alanine; L-methionine-R-sulfoxide; L-Methionine Sulfoxide; magnesium; Mn2+; D-Mannitol; Menaquinone 7; Sodium; Nicotinate; Nitrosochloramphenicol; Ammonium; Nitrazepam, Benzalin, Neozepam; O2; Protoheme; hydrogenphosphate; (R)-Pantothenate; Putrescine; pullulan (n=1200 repeat units, alpha-1,4 and alph-1,6 bounds); Pyridoxine; Ubiquinone-8; Riboflavin; Salicin; D-glucitol; L-serine; sulfate; Spermidine; starch, structure 1 (1,6-{7[1,4-Glc], 4[1,4-Glc]}); starch, structure 2 (1,6-{2[1,4-Glc], [1,4-Glc]}); Succinate; Sucrose; Thiamin; Trehalose; uracil; Urea; L-valine; Xanthine; Zinc.

Genes: Streptococcus_salivarius_57_I__.RAST.CDS.466, Streptococcus_salivarius_57_I__.RAST.CDS.545, Streptococcus_salivarius_57_I__.RAST.CDS.981, Streptococcus_salivarius_57_I__.RAST.CDS.1754, Streptococcus_salivarius_57_I__.RAST.CDS.1130, Streptococcus_salivarius_57_I__.RAST.CDS.253, Streptococcus_salivarius_57_I__.RAST.CDS.1753, Streptococcus_salivarius_57_I__.RAST.CDS.798, Streptococcus_salivarius_57_I__.RAST.CDS.590, Streptococcus_salivarius_57_I__.RAST.CDS.1438, Streptococcus_salivarius_57_I__.RAST.CDS.1167, Streptococcus_salivarius_57_I__.RAST.CDS.1434, Streptococcus_salivarius_57_I__.RAST.CDS.518, Streptococcus_salivarius_57_I__.RAST.CDS.917, Streptococcus_salivarius_57_I__.RAST.CDS.1981, Streptococcus_salivarius_57_I__.RAST.CDS.1155, Streptococcus_salivarius_57_I__.RAST.CDS.1712, Streptococcus_salivarius_57_I__.RAST.CDS.815, Streptococcus_salivarius_57_I__.RAST.CDS.1531, Streptococcus_salivarius_57_I__.RAST.CDS.1, Streptococcus_salivarius_57_I__.RAST.CDS.1272, Streptococcus_salivarius_57_I__.RAST.CDS.1516, Streptococcus_salivarius_57_I__.RAST.CDS.820, Streptococcus_salivarius_57_I__.RAST.CDS.1628, Streptococcus_salivarius_57_I__.RAST.CDS.108, Streptococcus_salivarius_57_I__.RAST.CDS.866, Streptococcus_salivarius_57_I__.RAST.CDS.1493, Streptococcus_salivarius_57_I__.RAST.CDS.27, Streptococcus_salivarius_57_I__.RAST.CDS.1081, Streptococcus_salivarius_57_I__.RAST.CDS.95, Streptococcus_salivarius_57_I__.RAST.CDS.1307, Streptococcus_salivarius_57_I__.RAST.CDS.1598, Streptococcus_salivarius_57_I__.RAST.CDS.9, Streptococcus_salivarius_57_I__.RAST.CDS.543, Streptococcus_salivarius_57_I__.RAST.CDS.84, Streptococcus_salivarius_57_I__.RAST.CDS.102, Streptococcus_salivarius_57_I__.RAST.CDS.1901, Streptococcus_salivarius_57_I__.RAST.CDS.97, Streptococcus_salivarius_57_I__.RAST.CDS.1910, Streptococcus_salivarius_57_I__.RAST.CDS.216, Streptococcus_salivarius_57_I__.RAST.CDS.254, Streptococcus_salivarius_57_I__.RAST.CDS.252, Streptococcus_salivarius_57_I__.RAST.CDS.1972, Streptococcus_salivarius_57_I__.RAST.CDS.89, Streptococcus_salivarius_57_I__.RAST.CDS.88, Streptococcus_salivarius_57_I__.RAST.CDS.1902, Streptococcus_salivarius_57_I__.RAST.CDS.92, Streptococcus_salivarius_57_I__.RAST.CDS.511, Streptococcus_salivarius_57_I__.RAST.CDS.480, Streptococcus_salivarius_57_I__.RAST.CDS.1584, Streptococcus_salivarius_57_I__.RAST.CDS.1797, Streptococcus_salivarius_57_I__.RAST.CDS.383, Streptococcus_salivarius_57_I__.RAST.CDS.30, Streptococcus_salivarius_57_I__.RAST.CDS.87, Streptococcus_salivarius_57_I__.RAST.CDS.183, Streptococcus_salivarius_57_I__.RAST.CDS.1082, Streptococcus_salivarius_57_I__.RAST.CDS.1803, Streptococcus_salivarius_57_I__.RAST.CDS.51, Streptococcus_salivarius_57_I__.RAST.CDS.96, Streptococcus_salivarius_57_I__.RAST.CDS.801, Streptococcus_salivarius_57_I__.RAST.CDS.382, Streptococcus_salivarius_57_I__.RAST.CDS.82, Streptococcus_salivarius_57_I__.RAST.CDS.1921, Streptococcus_salivarius_57_I__.RAST.CDS.1139, Streptococcus_salivarius_57_I__.RAST.CDS.110, Streptococcus_salivarius_57_I__.RAST.CDS.94, Streptococcus_salivarius_57_I__.RAST.CDS.68, Streptococcus_salivarius_57_I__.RAST.CDS.93, Streptococcus_salivarius_57_I__.RAST.CDS.98, Streptococcus_salivarius_57_I__.RAST.CDS.1850, Streptococcus_salivarius_57_I__.RAST.CDS.132, Streptococcus_salivarius_57_I__.RAST.CDS.1515, Streptococcus_salivarius_57_I__.RAST.CDS.91, Streptococcus_salivarius_57_I__.RAST.CDS.181, Streptococcus_salivarius_57_I__.RAST.CDS.591, Streptococcus_salivarius_57_I__.RAST.CDS.1709, Streptococcus_salivarius_57_I__.RAST.CDS.215, Streptococcus_salivarius_57_I__.RAST.CDS.101, Streptococcus_salivarius_57_I__.RAST.CDS.384, Streptococcus_salivarius_57_I__.RAST.CDS.55, Streptococcus_salivarius_57_I__.RAST.CDS.197, Streptococcus_salivarius_57_I__.RAST.CDS.1629, Streptococcus_salivarius_57_I__.RAST.CDS.803, Streptococcus_salivarius_57_I__.RAST.CDS.85, Streptococcus_salivarius_57_I__.RAST.CDS.90, Streptococcus_salivarius_57_I__.RAST.CDS.99, Streptococcus_salivarius_57_I__.RAST.CDS.83, Streptococcus_salivarius_57_I__.RAST.CDS.1251, Streptococcus_salivarius_57_I__.RAST.CDS.100, Streptococcus_salivarius_57_I__.RAST.CDS.107, Streptococcus_salivarius_57_I__.RAST.CDS.1943, Streptococcus_salivarius_57_I__.RAST.CDS.1492, Streptococcus_salivarius_57_I__.RAST.CDS.1456, Streptococcus_salivarius_57_I__.RAST.CDS.106, Streptococcus_salivarius_57_I__.RAST.CDS.852, Streptococcus_salivarius_57_I__.RAST.CDS.52, Streptococcus_salivarius_57_I__.RAST.CDS.57, Streptococcus_salivarius_57_I__.RAST.CDS.86, Streptococcus_salivarius_57_I__.RAST.CDS.546, Streptococcus_salivarius_57_I__.RAST.CDS.134, Streptococcus_salivarius_57_I__.RAST.CDS.1693, Streptococcus_salivarius_57_I__.RAST.CDS.192, Streptococcus_salivarius_57_I__.RAST.CDS.109, Streptococcus_salivarius_57_I__.RAST.CDS.1623, Streptococcus_salivarius_57_I__.RAST.CDS.1110, Streptococcus_salivarius_57_I__.RAST.CDS.797, Streptococcus_salivarius_57_I__.RAST.CDS.1109, Streptococcus_salivarius_57_I__.RAST.CDS.600, Streptococcus_salivarius_57_I__.RAST.CDS.135

Subsystem: Exchange/demand reaction